Path2Models BMID000000140498: Bisphenol degradation
Organism: Thermus thermophilus (strain HB8 / ATCC 27634 / DSM 579)
1 reaction and 1 gene.
The model assigns no subsystems; reactions are grouped by the KEGG pathway of their KEGG reaction, so a group may be only a fragment of its pathway. Arrows are two-way because the pipeline did not curate directions.

1. R06891 (MNXR16972_i), EC 1.1.1.-
   H(+) + NADH(2-) + 4'-hydroxyacetophenone ⇌ 4-(1-hydroxyethyl)phenol + NAD(+)  (intracellular)
   Genes: TTH_RS11235